One subsystem of Glutamicibacter_sp_S1_bc1_testmultiplegenomes (TheMEMOLab/SalmonMicrobialGenomeAtlas_SMGA), a genome-scale metabolic model of an organism or community that the file does not name: 9 reactions and 25 genes.

reaction | equation | compartment | EC | gene rule | PMID
acyl-CoA dehydrogenase (butanoyl-CoA) | Butanoyl-CoA + FAD <=> crotonoyl-CoA(4-) + FADH2 | cytosol | 1.3.3.6, 1.3.8.1, 1.3.8.7 | (Glutamicibacter_sp._S1_bc1__testmultiplegenomes.RAST.CDS.2175 or Glutamicibacter_sp._S1_bc1__testmultiplegenomes.RAST.CDS.1775 or Glutamicibacter_sp._S1_bc1__testmultiplegenomes.RAST.CDS.2392 or Glutamicibacter_sp._S1_bc1__testmultiplegenomes.RAST.CDS.2264 or Glutamicibacter_sp._S1_bc1__testmultiplegenomes.RAST.CDS.1021 or Glutamicibacter_sp._S1_bc1__testmultiplegenomes.RAST.CDS.2257 or Glutamicibacter_sp._S1_bc1__testmultiplegenomes.RAST.CDS.1774) or (Glutamicibacter_sp._S1_bc1__testmultiplegenomes.RAST.CDS.3772 or Glutamicibacter_sp._S1_bc1__testmultiplegenomes.RAST.CDS.1085 or Glutamicibacter_sp._S1_bc1__testmultiplegenomes.RAST.CDS.3712 or Glutamicibacter_sp._S1_bc1__testmultiplegenomes.RAST.CDS.662) or Glutamicibacter_sp._S1_bc1__testmultiplegenomes.RAST.CDS.3757 | -
(R)-3-Hydroxybutanoate:NAD+ oxidoreductase | (R)-3-hydroxybutyrate + NAD+ <=> Acetoacetate + H+ + NADH | cytosol | 1.1.1.30 | Glutamicibacter_sp._S1_bc1__testmultiplegenomes.RAST.CDS.1676 or Glutamicibacter_sp._S1_bc1__testmultiplegenomes.RAST.CDS.1306 | -
R R butanediol dehydrogenase | R R 2 3 Butanediol + NAD+ <=> (R)-Acetoin + H+ + NADH | cytosol | 1.1.1.4 | Glutamicibacter_sp._S1_bc1__testmultiplegenomes.RAST.CDS.1543 | -
glutaryl-CoA dehydrogenase | FAD + glutaryl-CoA(5-) + H+ => crotonoyl-CoA(4-) + CO2 + FADH2 | cytosol | - | (Glutamicibacter_sp._S1_bc1__testmultiplegenomes.RAST.CDS.2257 or Glutamicibacter_sp._S1_bc1__testmultiplegenomes.RAST.CDS.1021 or Glutamicibacter_sp._S1_bc1__testmultiplegenomes.RAST.CDS.1774 or Glutamicibacter_sp._S1_bc1__testmultiplegenomes.RAST.CDS.2392 or Glutamicibacter_sp._S1_bc1__testmultiplegenomes.RAST.CDS.1775 or Glutamicibacter_sp._S1_bc1__testmultiplegenomes.RAST.CDS.2175 or Glutamicibacter_sp._S1_bc1__testmultiplegenomes.RAST.CDS.2264) or Glutamicibacter_sp._S1_bc1__testmultiplegenomes.RAST.CDS.2583 | -
Hydroxymethylglutaryl-CoA lyase | Hydroxymethylglutaryl-CoA => Acetoacetate + Acetyl-CoA | cytosol | 4.1.3.4 | Glutamicibacter_sp._S1_bc1__testmultiplegenomes.RAST.CDS.1759 | -
acetoacetyl-CoA reductase reversible | Acetoacetyl-CoA + H+ + NADPH => (S)-3-hydroxybutanoyl-CoA(4-) + NADP+ | cytosol | - | Glutamicibacter_sp._S1_bc1__testmultiplegenomes.RAST.CDS.232 or Glutamicibacter_sp._S1_bc1__testmultiplegenomes.RAST.CDS.1502 or Glutamicibacter_sp._S1_bc1__testmultiplegenomes.RAST.CDS.2585 or Glutamicibacter_sp._S1_bc1__testmultiplegenomes.RAST.CDS.883 | -
(S)-3-Hydroxybutanoyl-coa[c] 3-epimerase | (S)-3-hydroxybutanoyl-CoA(4-) <=> (R)-3-hydroxybutanoyl-CoA(4-) | cytosol | - | Glutamicibacter_sp._S1_bc1__testmultiplegenomes.RAST.CDS.443 | -
(S,S)-Butane-2,3-diol:NAD+ oxidoreductase | (S,S)-2,3-Butanediol + NAD+ <=> (S)-Acetoin + H+ + NADH | cytosol | - | Glutamicibacter_sp._S1_bc1__testmultiplegenomes.RAST.CDS.1543 or Glutamicibacter_sp._S1_bc1__testmultiplegenomes.RAST.CDS.1656 | -
succinate-semialdehyde dehydrogenase (NAD), reversible | H2O + NAD+ + Succinic semialdehyde <=> 2 H+ + NADH + Succinate | cytosol | - | Glutamicibacter_sp._S1_bc1__testmultiplegenomes.RAST.CDS.1534 or Glutamicibacter_sp._S1_bc1__testmultiplegenomes.RAST.CDS.1091 | -

Genes: Glutamicibacter_sp._S1_bc1__testmultiplegenomes.RAST.CDS.443, Glutamicibacter_sp._S1_bc1__testmultiplegenomes.RAST.CDS.2175, Glutamicibacter_sp._S1_bc1__testmultiplegenomes.RAST.CDS.1775, Glutamicibacter_sp._S1_bc1__testmultiplegenomes.RAST.CDS.2392, Glutamicibacter_sp._S1_bc1__testmultiplegenomes.RAST.CDS.2264, Glutamicibacter_sp._S1_bc1__testmultiplegenomes.RAST.CDS.1021, Glutamicibacter_sp._S1_bc1__testmultiplegenomes.RAST.CDS.2257, Glutamicibacter_sp._S1_bc1__testmultiplegenomes.RAST.CDS.1774, Glutamicibacter_sp._S1_bc1__testmultiplegenomes.RAST.CDS.3772, Glutamicibacter_sp._S1_bc1__testmultiplegenomes.RAST.CDS.1085, Glutamicibacter_sp._S1_bc1__testmultiplegenomes.RAST.CDS.3712, Glutamicibacter_sp._S1_bc1__testmultiplegenomes.RAST.CDS.662, Glutamicibacter_sp._S1_bc1__testmultiplegenomes.RAST.CDS.3757, Glutamicibacter_sp._S1_bc1__testmultiplegenomes.RAST.CDS.1676, Glutamicibacter_sp._S1_bc1__testmultiplegenomes.RAST.CDS.1306, Glutamicibacter_sp._S1_bc1__testmultiplegenomes.RAST.CDS.1543, Glutamicibacter_sp._S1_bc1__testmultiplegenomes.RAST.CDS.2583, Glutamicibacter_sp._S1_bc1__testmultiplegenomes.RAST.CDS.1759, Glutamicibacter_sp._S1_bc1__testmultiplegenomes.RAST.CDS.232, Glutamicibacter_sp._S1_bc1__testmultiplegenomes.RAST.CDS.1502, Glutamicibacter_sp._S1_bc1__testmultiplegenomes.RAST.CDS.2585, Glutamicibacter_sp._S1_bc1__testmultiplegenomes.RAST.CDS.883, Glutamicibacter_sp._S1_bc1__testmultiplegenomes.RAST.CDS.1656, Glutamicibacter_sp._S1_bc1__testmultiplegenomes.RAST.CDS.1534, Glutamicibacter_sp._S1_bc1__testmultiplegenomes.RAST.CDS.1091

Subsystem: Butanoate metabolism